Urea cycle in Escherichia coli DEC8B
Subsystem of AGORA2 Escherichia coli DEC8B, a genome-scale metabolic model of Escherichia coli DEC8B, version 2.01. It holds 9 reactions and 20 genes.

- Acetyl-CoA + L-glutamate → N-acetyl-L-glutamate(2-) + CoA + H+ in the cytosol. N-acetylglutamate synthase (EC 2.3.1.1), encoded by 868171.3.3655_1.peg.
- N(2)-acetyl-L-ornithine + H2O ⇌ Acetate + Ornithine in the cytosol. Acetylornithine deacetylase, reversible (EC 3.5.1.14, 3.5.1.16), encoded by 868171.3.1637_14.peg or 868171.3.2216_10.peg or 868171.3.3474_14.peg or 868171.3.4218.peg.
- L-arginine + Glycine ⇌ guanidinoacetic acid + Ornithine in the cytosol. Glycine Amidinotransferase, Cytosolic (EC 2.1.4.1), encoded by ECDEC8B_RS00595 or ECDEC8B_RS20655 or ECDEC8B_RS03035 or ECDEC8B_RS10035.
- Carbamoyl phosphate + Ornithine ⇌ L-citrulline + H+ + phosphate in the cytosol. ornithine carbamoyltransferase (EC 2.1.3.3), encoded by 868171.3.5256_21.peg.
- H+ + Ornithine → CO2 + Putrescine in the cytosol. Ornithine Decarboxylase (EC 4.1.1.17), encoded by (WP_000839772.1 or ECDEC8B_RS07765 or WP_001342032.1 or ECDEC8B_RS21500) or (WP_001120706.1 or ECDEC8B_RS08395).
- S-Adenosylmethioninamine + Putrescine → 5-Methylthioadenosine + H+ + Spermidine in the cytosol. Spermidine Synthase (EC 2.5.1.16), encoded by ECDEC8B_RS24160 or WP_000956207.1.
- 2-acetamido-5-oxopentanoate + NADP+ + phosphate ⇌ N-acetyl-L-gamma-glutamyl phosphate(3-) + H+ + NADPH in the cytosol. N-acetyl-g-glutamyl-phosphate reductase (EC 1.2.1.38), encoded by 868171.3.4865_5.peg.
- L-Glutamate 5-semialdehyde → 1-Pyrroline-5-carboxylate + H2O + H+ in the cytosol. L-Glutamate 5-Semialdehyde Dehydratase (Spontaneous), no gene assigned.
- L-glutamine + Pyruvate → 2-oxoglutaramate + L-alanine in the cytosol. L-Glutamine:Pyruvate Aminotransferase (EC 2.6.1.15), encoded by WP_000069227.1.

Genes: 868171.3.3655_1.peg, 868171.3.1637_14.peg, 868171.3.2216_10.peg, 868171.3.3474_14.peg, 868171.3.4218.peg, 868171.3.4865_5.peg, ECDEC8B_RS00595, ECDEC8B_RS20655, ECDEC8B_RS03035, ECDEC8B_RS10035, 868171.3.5256_21.peg, WP_000839772.1, ECDEC8B_RS07765, WP_001342032.1, ECDEC8B_RS21500, WP_001120706.1, ECDEC8B_RS08395, ECDEC8B_RS24160, WP_000956207.1, WP_000069227.1